One subsystem of Model Exported from COBRA Toolbox (emilpaulitz/PCM), a genome-scale metabolic model of an organism or community that the file does not name: 7 reactions and 1 gene.

- 2 H+, proton + D-Mannose 6-phosphate + 0.44695 prot_standard => D-Fructose 6-phosphate in the chloroplast. D-mannose-6-phosphate aldose-ketose-isomerase (EC 5.3.1.8), no gene assigned. Evidence and GPR from Uniprot or BRENDA
- D-Fructose 6-phosphate + 0.44695 prot_standard => 2 H+, proton + D-Mannose 6-phosphate in the chloroplast. D-mannose-6-phosphate aldose-ketose-isomerase (reversible) (EC 5.3.1.8), no gene assigned. Evidence and GPR from Uniprot or BRENDA
- H+, proton + D-Mannose 1-phosphate + Guanosine triphosphate + 0.44695 prot_standard => Diphosphate, Pyrophosphate + GDP-mannose in the chloroplast. GTP:alpha-D-mannose-1-phosphate guanylyltransferase (EC 2.7.7.13), no gene assigned. Imported from aragem model, gpr from Uniprot
- 2 H+, proton + D-Mannose 6-phosphate + 0.44695 prot_standard => D-Mannose 1-phosphate in the chloroplast. D-mannose 6-phosphate 1,6-phosphomutase (EC 5.4.2.8), no gene assigned. Evidence and GPR from Uniprot or BRENDA
- D-Mannose 1-phosphate + 0.44695 prot_standard => 2 H+, proton + D-Mannose 6-phosphate in the chloroplast. D-mannose 6-phosphate 1,6-phosphomutase (reversible) (EC 5.4.2.8), no gene assigned. Evidence and GPR from Uniprot or BRENDA
- D-Fructose 6-phosphate + 0.0239038 prot_G01151 => alpha-D-Glucose 6-phosphate in the chloroplast. alpha-D-Glucose 6-phosphate ketol-isomerase (reversible) (EC 5.3.1.9), encoded by ATIshikawa_4G32100.
- alpha-D-Glucose 6-phosphate + 0.00466592 prot_G01151 => D-Fructose 6-phosphate in the chloroplast. alpha-D-Glucose 6-phosphate ketol-isomerase (EC 5.3.1.9), encoded by ATIshikawa_4G32100.

Subsystem: MetaCyc:GDP-mannose biosynthesis